One subsystem of AGORA2 Helicobacter pylori GAMchJs114i, a genome-scale metabolic model of Helicobacter pylori GAMchJs114i, version 2.01: 4 reactions and 3 genes.
Reactions are grouped by the subsystem they have in other AGORA2 strains.

- Dimethylallyl diphosphate + Isopentenyl diphosphate => Geranyl diphosphate + Diphosphate in the cytoplasm. Dimethylallyltranstransferase (EC 2.5.1.1), encoded by unknown gene and HMPREF1432_RS02965 and unknown genes. Rhea 22411; KEGG R01658; MetaNetX MNXR97512.
- Geranyl diphosphate + Isopentenyl diphosphate => Farnesyl diphosphate + Diphosphate in the cytoplasm. Geranyltranstransferase (EC 2.5.1.10), encoded by (HMPREF1432_RS02965 and unknown genes or HMPREF1432_RS02965. Rhea 19364; KEGG R02003; MetaNetX MNXR99634.
- Farnesyl diphosphate + Isopentenyl diphosphate => Diphosphate + trans,trans,cis-Geranylgeranyl diphosphate in the cytoplasm. Farnesyltranstransferase (Trans, Trans, Cis-Geranylgeranyl Diphosphate-Generating) (EC 2.5.1.-), encoded by HMPREF1432_RS09640. MetaNetX MNXR99666.
- H+ + NADH + O2 + squalene => (S)-2,3-epoxysqualene + H2O + NAD+ in the cytoplasm. Squalene epoxidase (nad[c]), encoded by WP_002207834.1. MetaNetX MNXR4898.

Genes: HMPREF1432_RS02965, HMPREF1432_RS09640, WP_002207834.1

Subsystem: Cholesterol metabolism